One subsystem of ArabidopsisCoreModel (emilpaulitz/PCM), a genome-scale metabolic model of Arabidopsis thaliana: 3 reactions and 4 genes.
The model file names no subsystems; reactions are grouped by the subsystem or pathway that their identifiers have in BiGG, VMH, KEGG or MetaCyc, so a group may be only a fragment of its pathway.

reaction | equation | compartment | EC | gene rule | PMID
methylglyoxal synthase | Dihydroxyacetone phosphate => Orthophosphate + Methylglyoxal | chloroplast | 4.2.3.3 | sll0036 | -
lactoylglutathione lyase | Glutathione + Methylglyoxal <=> (R)-S-Lactoylglutathione | chloroplast | 4.4.1.5 | slr0381 | -
hydroxyacylglutathione hydrolase | H2O + (R)-S-Lactoylglutathione => H+ + Glutathione + (R)-Lactate | chloroplast | 3.1.2.6 | sll1019 or slr1259 | -

Subsystem: Methylglyoxal Metabolism